AGORA2 Eubacterium rectale ERR1022318: Phenylalanine metabolism
Organism: Eubacterium rectale ERR1022318
11 reactions and 13 genes.

- D-Erythrose 4-phosphate + H2O + Phosphoenolpyruvate -> 2-Dehydro-3-deoxy-D-arabino-heptonate 7-phosphate + phosphate in the cytosol. 3-deoxy-D-arabino-heptulosonate 7-phosphate synthetase (EC 4.1.2.15), encoded by ERR1022318.contigs.RAST.CDS.1707 and unknown genes. MetaNetX MNXR1486.
- 2-Dehydro-3-deoxy-D-arabino-heptonate 7-phosphate -> 3-Dehydroquinate + phosphate in the cytosol. 3-dehydroquinate synthase (EC 4.2.3.4), encoded by ERR1022318.contigs.RAST.CDS.2299. MetaNetX MNXR1594.
- 3-Dehydroquinate -> 3-Dehydroshikimate + H2O in the cytosol. 3-dehydroquinate dehydratase, irreversible (EC 4.2.1.10), encoded by ERR1022318.contigs.RAST.CDS.1421. MetaNetX MNXR55233.
- 3-Dehydroshikimate + H+ + NADPH <-> NADP+ + Shikimate in the cytosol. shikimate dehydrogenase (EC 1.1.1.25), encoded by ERR1022318.contigs.RAST.CDS.1423 or ERR1022318.contigs.RAST.CDS.1427. MetaNetX MNXR55917.
- ATP + Shikimate -> ADP + H+ + Shikimate 5-phosphate in the cytosol. shikimate kinase (EC 2.7.1.71), encoded by ERR1022318.contigs.RAST.CDS.1417 or ERR1022318.contigs.RAST.CDS.2040. MetaNetX MNXR4842.
- Phosphoenolpyruvate + Shikimate 5-phosphate <-> 5-O-(1-Carboxyvinyl)-3-phosphoshikimate + phosphate in the cytosol. 3-phosphoshikimate 1-carboxyvinyltransferase (EC 2.5.1.19), encoded by ERR1022318.contigs.RAST.CDS.2939. MetaNetX MNXR4464.
- 5-O-(1-Carboxyvinyl)-3-phosphoshikimate -> chorismate + phosphate in the cytosol. chorismate synthase (EC 4.2.3.5), encoded by ERR1022318.contigs.RAST.CDS.3033. MetaNetX MNXR1160.
- 4-Hydroxy-2-oxopentanoate -> Acetaldehyde + Pyruvate in the cytosol. 4-hydroxy-2-oxopentanoate aldolase (EC 4.1.3.39), encoded by ERR1022318.contigs.RAST.CDS.2800. MetaNetX MNXR2997.
- L-Arogenate + Oxaloacetate <-> L-aspartate + Prephenate in the cytosol. L-arogenate:2-oxoglutarate aminotransferase (EC 2.6.1.57), encoded by ERR1022318.contigs.RAST.CDS.2126. MetaNetX MNXR8691.
- H+ + Prephenate -> CO2 + H2O + keto-phenylpyruvate in the cytosol. prephenate dehydratase (EC 4.2.1.51), encoded by ERR1022318.contigs.RAST.CDS.2962. MetaNetX MNXR4404.
- 2-Oxoglutarate + L-phenylalanine <-> L-glutamate + keto-phenylpyruvate in the cytosol. Phenylalanine Transaminase (EC 2.6.1.1, 2.6.1.42, 2.6.1.5, 2.6.1.57, 2.6.1.58, 2.6.1.9), encoded by ERR1022318.contigs.RAST.CDS.2126 or (ERR1022318.contigs.RAST.CDS.2744 and unknown gene). Rhea 25155; KEGG R00694; MetaNetX MNXR102631.